pairedModel_B2R09_Kbase.sbml_AS40_Kbase (ashi198/FBA_analysis): Reactions with no subsystem (part 4 of 12)
Organism: an organism or community that the file does not name
1881 reactions.

- ATP + heptosyl heptosyl kdo2 lipidA → 4 H plus + ADP + phospho heptosyl heptosyl kdo2 lipidA in the cytosol_0. LPS heptose kinase I LPS core synthesis, no gene assigned. PROTEIN_ASSOCIATION:Unknown
- H2O + 1 Acyl sn glycero 3 phosphoethanolamine tetradec 7 enoyl ⇌ H plus + Glycerophosphoethanolamine + tetradecenoate in the cytosol_0. Lysophospholipase L1 2 acylglycerophosphoethanolamine n C14 1 periplasm, no gene assigned. PROTEIN_ASSOCIATION:B2R09.fsa_assembly.RAST.CDS.3007
- H plus + NADH + 14 methyl trans hexa dec 2 enoyl ACP → NAD + 14 methyl hexa decanoyl ACP in the cytosol_0. 14 methyl trans hexa dec 2 enoyl ACP NAD plus oxidoreductase A specific, no gene assigned. PROTEIN_ASSOCIATION:(B2R09.fsa_assembly.RAST.CDS.3514 or B2R09.fsa_assembly.RAST.CDS.2858)
- Nicotinate ribonucleotide + Dimethylbenzimidazole ⇌ H plus + Niacin + alpha Ribazole 5 phosphate in the cytosol_0. Nicotinate nucleotide dimethylbenzimidazole phospho D ribosyltransferase, no gene assigned. PROTEIN_ASSOCIATION:B2R09.fsa_assembly.RAST.CDS.3015
- 2 H plus + Siroheme ⇌ Sirohydrochlorin + Fe2 plus in the cytosol_0. S Adenosyl L methionine uroporphyrin III C methyltransferase, no gene assigned. PROTEIN_ASSOCIATION:B2R09.fsa_assembly.RAST.CDS.3327
- NAD + L Threonine ⇌ H plus + NADH + L 2 Amino acetoacetate in the cytosol_0. L threonine NAD plus oxidoreductase, no gene assigned. PROTEIN_ASSOCIATION:(B2R09.fsa_assembly.RAST.CDS.1433 or B2R09.fsa_assembly.RAST.CDS.782)
- NADP + dTDP rhamnose ⇌ H plus + NADPH + dTDP 4 oxo L rhamnose in the cytosol_0. dTDP 6 deoxy L mannose NADP plus 4 oxidoreductase, no gene assigned. PROTEIN_ASSOCIATION:B2R09.fsa_assembly.RAST.CDS.1650
- H2O + S Formylglutathione ⇌ H plus + GSH + Formate in the cytosol_0. S Formylglutathione hydrolase, no gene assigned. PROTEIN_ASSOCIATION:B2R09.fsa_assembly.RAST.CDS.2037
- R S Lactoylglutathione ⇌ GSH + 2 Oxopropanal in the cytosol_0. S Lactoylglutathione methylglyoxal lyase isomerizing, no gene assigned. PROTEIN_ASSOCIATION:(B2R09.fsa_assembly.RAST.CDS.2360 or B2R09.fsa_assembly.RAST.CDS.1049)
- NAD + H2O + AIR ⇌ 4 H plus + NADH + 2 Formate + 4 Amino 5 phosphomethyl 2 methylpyrimidine in the cytosol_0. 4 amino 2 methyl 5 phosphomethylpyrimidine synthetase, no gene assigned. PROTEIN_ASSOCIATION:B2R09.fsa_assembly.RAST.CDS.414
- S Adenosyl L methionine + AIR ⇌ H plus + Formate + L Methionine + 5 Deoxyadenosine + 4 Amino 5 phosphomethyl 2 methylpyrimidine + CO in the cytosol_0. thiC gene name, no gene assigned. PROTEIN_ASSOCIATION:B2R09.fsa_assembly.RAST.CDS.414
- H2O + Gly Met ⇌ Glycine + L Methionine in the cytosol_0. RXN0 6974c, no gene assigned. PROTEIN_ASSOCIATION:(B2R09.fsa_assembly.RAST.CDS.2882 or B2R09.fsa_assembly.RAST.CDS.3040 or B2R09.fsa_assembly.RAST.CDS.2953 or B2R09.fsa_assembly.RAST.CDS.1359)
- H2O + gly asp L ⇌ Glycine + L Aspartate in the cytosol_0. RXN0 6987c, no gene assigned. PROTEIN_ASSOCIATION:(B2R09.fsa_assembly.RAST.CDS.2882 or B2R09.fsa_assembly.RAST.CDS.3040 or B2R09.fsa_assembly.RAST.CDS.2953 or B2R09.fsa_assembly.RAST.CDS.1359)
- H2O + Gly Phe ⇌ Glycine + L Phenylalanine in the cytosol_0. Gly Phe aminopeptidase, no gene assigned. PROTEIN_ASSOCIATION:(B2R09.fsa_assembly.RAST.CDS.2882 or B2R09.fsa_assembly.RAST.CDS.3040 or B2R09.fsa_assembly.RAST.CDS.2953 or B2R09.fsa_assembly.RAST.CDS.1359)
- Glycine + H2O + O2 → NH3 + H2O2 + Glyoxalate in the cytosol_0. glycine oxygen oxidoreductase deaminating, no gene assigned. PROTEIN_ASSOCIATION:B2R09.fsa_assembly.RAST.CDS.415
- Malyl CoA ⇌ Acetyl CoA + Glyoxalate in the cytosol_0. 3S 3 carboxy 3 hydroxypropanoyl CoA glyoxylate lyase acetyl CoA forming, no gene assigned. PROTEIN_ASSOCIATION:B2R09.fsa_assembly.RAST.CDS.3061
- Acetyl CoA + Malonyl acyl carrierprotein → CoA + CO2 + Acetoacetyl ACP in the cytosol_0. FabH, no gene assigned. PROTEIN_ASSOCIATION:(B2R09.fsa_assembly.RAST.CDS.3193 or B2R09.fsa_assembly.RAST.CDS.517)
- Acetyl CoA + Carboxybiotin carboxyl carrier protein → Holo carboxylase + Malonyl CoA in the cytosol_0. Acetyl CoA carbon dioxide ligase ADP forming, no gene assigned. PROTEIN_ASSOCIATION:(B2R09.fsa_assembly.RAST.CDS.2004 and B2R09.fsa_assembly.RAST.CDS.1919)
- ATP + H2CO3 + Holo carboxylase → H plus + ADP + Phosphate + Carboxybiotin carboxyl carrier protein in the cytosol_0. biotin carboxyl carrier protein carbon dioxide ligase ADP forming, no gene assigned. PROTEIN_ASSOCIATION:(B2R09.fsa_assembly.RAST.CDS.114 and B2R09.fsa_assembly.RAST.CDS.115)
- H2O + 1 Acyl sn glycero 3 phosphoglycerol tetradecanoyl ⇌ H plus + Glycerophosphoglycerol + Myristic acid in the cytosol_0. Lysophospholipase L1 2 acylglycerophosphoglycerol n C14 0 periplasm, no gene assigned. PROTEIN_ASSOCIATION:B2R09.fsa_assembly.RAST.CDS.3007
- 3 H plus + Precorrin 8 ⇌ Hydrogenobyrinate in the cytosol_0. Precorrin 8X 11 12 methylmutase, no gene assigned. PROTEIN_ASSOCIATION:B2R09.fsa_assembly.RAST.CDS.2257
- 2 ATP + 2 H2O + 2 L Glutamine + Hydrogenobyrinate → 2 H plus + 2 ADP + 2 Phosphate + 2 L Glutamate + Hydrogenobyrinate diamide in the cytosol_0. R05224, no gene assigned. PROTEIN_ASSOCIATION:B2R09.fsa_assembly.RAST.CDS.2264
- ATP + L Glutamate + Tetrahydrofolate → H plus + ADP + Phosphate + THF L glutamate in the cytosol_0. Tetrahydrofolate L glutamate gamma ligase ADP forming, no gene assigned. PROTEIN_ASSOCIATION:B2R09.fsa_assembly.RAST.CDS.2003
- 2 H plus + H2O + 3 Ureidoisobutyrate → CO2 + NH3 + 3 Aminoisobutanoate in the cytosol_0. 3 Ureidoisobutyrate amidohydrolase, no gene assigned. PROTEIN_ASSOCIATION:B2R09.fsa_assembly.RAST.CDS.2454
- NAD + Glycerate ⇌ H plus + NADH + Hydroxypyruvate in the cytosol_0. D Glycerate NAD plus 2 oxidoreductase, no gene assigned. PROTEIN_ASSOCIATION:B2R09.fsa_assembly.RAST.CDS.2621
- NADP + Precorrin 6B ⇌ H plus + NADPH + Precorrin 6A in the cytosol_0. precorrin 6Y NADP plus oxidoreductase, no gene assigned. PROTEIN_ASSOCIATION:B2R09.fsa_assembly.RAST.CDS.2260
- NADP + Dihydrofolate ⇌ H plus + NADPH + Folate in the cytosol_0. dihydrofolate NADP plus oxidoreductase, no gene assigned. PROTEIN_ASSOCIATION:B2R09.fsa_assembly.RAST.CDS.297
- NADP + 2 3 Dihydroxy isovalerate ⇌ H plus + NADPH + 2 Oxo 3 hydroxyisovalerate in the cytosol_0. 2 3 Dihydroxy 3 methylbutanoate NADP plus oxidoreductase isomerizing, no gene assigned. PROTEIN_ASSOCIATION:B2R09.fsa_assembly.RAST.CDS.263
- H plus + NADH + 4 methyl trans hex 2 enoyl ACP → NAD + 4 methyl hexanoyl ACP in the cytosol_0. 4 methyl trans hex 2 enoyl ACP NAD plus oxidoreductase A specific, no gene assigned. PROTEIN_ASSOCIATION:(B2R09.fsa_assembly.RAST.CDS.3514 or B2R09.fsa_assembly.RAST.CDS.2858)
- H plus + H2O + met L ala L ⇌ L Methionine + L Alanine in the cytosol_0. methionyl aminopeptidase, no gene assigned. PROTEIN_ASSOCIATION:(B2R09.fsa_assembly.RAST.CDS.2882 or B2R09.fsa_assembly.RAST.CDS.3040 or B2R09.fsa_assembly.RAST.CDS.2953 or B2R09.fsa_assembly.RAST.CDS.1359)
- H2O + ala L Thr L ⇌ L Alanine + L Threonine in the cytosol_0. methionyl aminopeptidase, no gene assigned. PROTEIN_ASSOCIATION:(B2R09.fsa_assembly.RAST.CDS.2882 or B2R09.fsa_assembly.RAST.CDS.3040 or B2R09.fsa_assembly.RAST.CDS.2953 or B2R09.fsa_assembly.RAST.CDS.1359)
- H2O + Ala Gln ⇌ L Alanine + L Glutamine in the cytosol_0. RXN0 6976c, no gene assigned. PROTEIN_ASSOCIATION:(B2R09.fsa_assembly.RAST.CDS.2882 or B2R09.fsa_assembly.RAST.CDS.3040 or B2R09.fsa_assembly.RAST.CDS.2953 or B2R09.fsa_assembly.RAST.CDS.1359)
- ATP + L Alanine + UDP MurNAc → H plus + ADP + Phosphate + UDP N acetylmuramoyl L alanine in the cytosol_0. UDP N acetylmuramate L alanine ligase ADP forming, no gene assigned. PROTEIN_ASSOCIATION:B2R09.fsa_assembly.RAST.CDS.2890
- 2 H plus + Glycerol 3 phosphate + Palmitoyl ACP → ACP + 1 hexadecanoyl sn glycerol 3 phosphate in the cytosol_0. glycerol 3 phosphate acyltransferase C16 0, no gene assigned. PROTEIN_ASSOCIATION:(B2R09.fsa_assembly.RAST.CDS.3231 or B2R09.fsa_assembly.RAST.CDS.142)
- H plus + NADH + 8 methyl trans non 2 enoyl ACP → NAD + 8 methyl nonanoyl ACP in the cytosol_0. 8 methyl trans non 2 enoyl ACP NAD plus oxidoreductase A specific, no gene assigned. PROTEIN_ASSOCIATION:(B2R09.fsa_assembly.RAST.CDS.2858 or B2R09.fsa_assembly.RAST.CDS.3514)
- 4 H plus + UroporphyrinogenIII → 4 CO2 + CoproporphyrinogenIII in the cytosol_0. Uroporphyrinogen III carboxy lyase, no gene assigned. PROTEIN_ASSOCIATION:B2R09.fsa_assembly.RAST.CDS.650
- H2O + 2 Acyl sn glycero 3 phosphoethanolamine hexadec 9 enoyl ⇌ H plus + Glycerophosphoethanolamine + hexadecenoate in the cytosol_0. Lysophospholipase L2 2 acylglycerophosphoethanolamine n C16 1, no gene assigned. PROTEIN_ASSOCIATION:B2R09.fsa_assembly.RAST.CDS.3007
- H plus + NADH + 2E Hexenoyl acp → NAD + Hexanoyl ACP in the cytosol_0. Hexanoyl acyl carrier protein malonyl CoA C acyltransferasedecarboxylating oxoacyl and enoyl reducing, no gene assigned. PROTEIN_ASSOCIATION:(B2R09.fsa_assembly.RAST.CDS.2858 or B2R09.fsa_assembly.RAST.CDS.3514)
- 2 H plus + NADH + beta Alanine ⇌ NAD + H2O + 3 Aminopropanal in the cytosol_0. 3 aminopropanal NAD plus oxidoreductase, no gene assigned. PROTEIN_ASSOCIATION:(B2R09.fsa_assembly.RAST.CDS.2734 or B2R09.fsa_assembly.RAST.CDS.3051 or B2R09.fsa_assembly.RAST.CDS.2250 or B2R09.fsa_assembly.RAST.CDS.1737 or B2R09.fsa_assembly.RAST.CDS.2121 or B2R09.fsa_assembly.RAST.CDS.574 or B2R09.fsa_assembly.RAST.CDS.1657 or B2R09.fsa_assembly.RAST.CDS.697 or B2R09.fsa_assembly.RAST.CDS.1589 or B2R09.fsa_assembly.RAST.CDS.2884)
- H plus + FAD + Hexanoyl CoA ⇌ FADH2 + 2E Hexenoyl CoA in the cytosol_0. Hexanoyl CoA acceptor 2 3 oxidoreductase, no gene assigned. PROTEIN_ASSOCIATION:(B2R09.fsa_assembly.RAST.CDS.1820 or B2R09.fsa_assembly.RAST.CDS.2700 or B2R09.fsa_assembly.RAST.CDS.1593 or B2R09.fsa_assembly.RAST.CDS.1702)
- S Hydroxyhexanoyl CoA ⇌ H2O + 2E Hexenoyl CoA in the cytosol_0. S Hydroxyhexanoyl CoA hydro lyase, no gene assigned. PROTEIN_ASSOCIATION:(B2R09.fsa_assembly.RAST.CDS.949 or (B2R09.fsa_assembly.RAST.CDS.1707 or B2R09.fsa_assembly.RAST.CDS.3206 or B2R09.fsa_assembly.RAST.CDS.131 or B2R09.fsa_assembly.RAST.CDS.3531 or B2R09.fsa_assembly.RAST.CDS.1828 or B2R09.fsa_assembly.RAST.CDS.1587 or B2R09.fsa_assembly.RAST.CDS.1703))
- NAD + L Proline ⇌ 2 H plus + NADH + 1 Pyrroline 5 carboxylate in the cytosol_0. L Proline NAD plus 5 oxidoreductase, no gene assigned. PROTEIN_ASSOCIATION:(B2R09.fsa_assembly.RAST.CDS.2781 or B2R09.fsa_assembly.RAST.CDS.514 or B2R09.fsa_assembly.RAST.CDS.3423)
- H2O + 1 hexadec 9 enoyl sn glycerol 3 phosphate ⇌ 2 H plus + hexadecenoate + Glycerol 3 phosphate in the cytosol_0. Lysophospholipase L1 2 acylglycerophosphotidate n C16 1 periplasm, no gene assigned. PROTEIN_ASSOCIATION:B2R09.fsa_assembly.RAST.CDS.3007
- 10 Formyltetrahydrofolate + GAR ⇌ H plus + Tetrahydrofolate + N Formyl GAR in the cytosol_0. 10 Formyltetrahydrofolate 5 phosphoribosylglycinamide formyltransferase, no gene assigned. PROTEIN_ASSOCIATION:B2R09.fsa_assembly.RAST.CDS.2408
- H plus + UDP N acetylglucosamine + HMA → ACP + UDP 3 O beta hydroxymyristoyl N acetylglucosamine in the cytosol_0. 3 Hydroxytetradecanoly acyl carrier protein UDP N acetyl glucosamine 3 O 3 hydroxytetradecanoyltransferase, no gene assigned. PROTEIN_ASSOCIATION:(B2R09.fsa_assembly.RAST.CDS.3469 or (B2R09.fsa_assembly.RAST.CDS.3231 or B2R09.fsa_assembly.RAST.CDS.142))
- NAD + Choline ⇌ H plus + NADH + Betaine aldehyde in the cytosol_0. R08557, no gene assigned. PROTEIN_ASSOCIATION:(B2R09.fsa_assembly.RAST.CDS.3091 or (B2R09.fsa_assembly.RAST.CDS.2176 or B2R09.fsa_assembly.RAST.CDS.573 or B2R09.fsa_assembly.RAST.CDS.2848 or B2R09.fsa_assembly.RAST.CDS.771 or B2R09.fsa_assembly.RAST.CDS.2548))
- H plus + NADH + trans octadec 2 enoyl acyl carrier protein ⇌ NAD + Octadecanoyl ACP in the cytosol_0. enoyl acyl carrier protein reductase NADH n C18 0, no gene assigned. PROTEIN_ASSOCIATION:(B2R09.fsa_assembly.RAST.CDS.3514 or B2R09.fsa_assembly.RAST.CDS.2858)
- H plus + ATP + GMP ⇌ ADP + GDP in the cytosol_0. ATP GMP phosphotransferase, no gene assigned. PROTEIN_ASSOCIATION:B2R09.fsa_assembly.RAST.CDS.3355
- H plus + NADPH + n acetylglutamyl phosphate → Phosphate + NADP + 2 Acetamido 5 oxopentanoate in the cytosol_0. N acetyl L glutamate 5 semialdehyde NADP plus 5 oxidoreductase phosphrylating, no gene assigned. PROTEIN_ASSOCIATION:B2R09.fsa_assembly.RAST.CDS.3537
- H plus + NADH + Propanal ⇌ NAD + Optal in the cytosol_0. Propane 1 3 diol NAD plus 1 oxidoreductase, no gene assigned. PROTEIN_ASSOCIATION:(B2R09.fsa_assembly.RAST.CDS.573 or B2R09.fsa_assembly.RAST.CDS.2176 or B2R09.fsa_assembly.RAST.CDS.2848 or B2R09.fsa_assembly.RAST.CDS.2548 or B2R09.fsa_assembly.RAST.CDS.771)
- 3 H plus + H2O + Allophanate → 2 CO2 + 2 NH3 in the cytosol_0. urea 1 carboxylate amidohydrolase, no gene assigned. PROTEIN_ASSOCIATION:(B2R09.fsa_assembly.RAST.CDS.1549 and B2R09.fsa_assembly.RAST.CDS.1550)
- H plus + 1 2 carboxyphenylamino 1 deoxyribulose 5 phosphate → CO2 + H2O + Indoleglycerol phosphate in the cytosol_0. 1 2 Carboxyphenylamino 1 deoxy D ribulose 5 phosphate carboxy lyasecyclizing, no gene assigned. PROTEIN_ASSOCIATION:B2R09.fsa_assembly.RAST.CDS.3524
- Indoleglycerol phosphate ⇌ Glyceraldehyde3 phosphate + indol in the cytosol_0. 1S 2R 1 C indol 3 ylglycerol 3 phosphate D glyceraldehyde 3 phosphate lyase, no gene assigned. PROTEIN_ASSOCIATION:(B2R09.fsa_assembly.RAST.CDS.2511 and B2R09.fsa_assembly.RAST.CDS.1584)
- L Serine + indol → H2O + L Tryptophan in the cytosol_0. L serine hydro lyase adding indole L tryptophan forming, no gene assigned. PROTEIN_ASSOCIATION:(B2R09.fsa_assembly.RAST.CDS.1584 and B2R09.fsa_assembly.RAST.CDS.2511)
- L Serine + Indoleglycerol phosphate → H2O + Glyceraldehyde3 phosphate + L Tryptophan in the cytosol_0. L serine hydro lyase adding 1 C indol 3 ylglycerol 3 phosphate L tryptophan and glyceraldehyde 3 phosphate forming, no gene assigned. PROTEIN_ASSOCIATION:(B2R09.fsa_assembly.RAST.CDS.1584 and B2R09.fsa_assembly.RAST.CDS.2511)
- H plus + Pyruvate + 2 Oxobutyrate → CO2 + 2 Aceto 2 hydroxybutanoate in the cytosol_0. pyruvate 2 oxobutanoate acetaldehydetransferase decarboxylating, no gene assigned. PROTEIN_ASSOCIATION:(B2R09.fsa_assembly.RAST.CDS.3416 or B2R09.fsa_assembly.RAST.CDS.3415)
- H2O + 1 Acyl sn glycero 3 phosphoglycerol octadec 11 enoyl ⇌ H plus + octadecenoate + Glycerophosphoglycerol in the cytosol_0. Lysophospholipase L1 2 acylglycerophosphoglycerol n C18 1 periplasm, no gene assigned. PROTEIN_ASSOCIATION:B2R09.fsa_assembly.RAST.CDS.3007
- H plus + R 4 Phosphopantothenoyl L cysteine → CO2 + Phosphopantetheine in the cytosol_0. N R 4 Phosphopantothenoyl L cysteine carboxy lyase, no gene assigned. PROTEIN_ASSOCIATION:B2R09.fsa_assembly.RAST.CDS.1465
- ATP + Phosphopantetheine → PPi + Dephospho CoA in the cytosol_0. ATP pantetheine 4 phosphate adenylyltransferase, no gene assigned. PROTEIN_ASSOCIATION:B2R09.fsa_assembly.RAST.CDS.467
- ATP + Dephospho CoA → H plus + ADP + CoA in the cytosol_0. ATP dephospho CoA 3 phosphotransferase, no gene assigned. PROTEIN_ASSOCIATION:B2R09.fsa_assembly.RAST.CDS.1130
- Lipid IVA + CMP KDO ⇌ H plus + CMP + KDO lipid IVA in the cytosol_0. CMP 3 deoxy D manno oct 2 ulosonate lipid IVA 3 deoxy D manno oct 2 ulosonate transferase, no gene assigned. PROTEIN_ASSOCIATION:(B2R09.fsa_assembly.RAST.CDS.1227 or B2R09.fsa_assembly.RAST.CDS.2434)
- H2O + 1 tetradecanoyl sn glycerol 3 phosphate ⇌ H plus + Glycerol 3 phosphate + Myristic acid in the cytosol_0. Lysophospholipase L1 2 acylglycerophosphotidate n C14 0 periplasm, no gene assigned. PROTEIN_ASSOCIATION:B2R09.fsa_assembly.RAST.CDS.3007
- H plus + ATP + dTMP ⇌ ADP + dTDP in the cytosol_0. ATP dTMP phosphotransferase, no gene assigned. PROTEIN_ASSOCIATION:B2R09.fsa_assembly.RAST.CDS.2842
- ATP + dTDP ⇌ ADP + TTP in the cytosol_0. ATP dTDP phosphotransferase, no gene assigned. PROTEIN_ASSOCIATION:B2R09.fsa_assembly.RAST.CDS.3055
- NAD + TTP → H plus + NADP + dTDP in the cytosol_0. NAD kinase dTTP, no gene assigned. PROTEIN_ASSOCIATION:B2R09.fsa_assembly.RAST.CDS.194
- R 3 Hydroxydecanoyl acyl carrier protein ⇌ H plus + H2O + 2E Decenoyl acp in the cytosol_0. 3R 3 Hydroxybutanoyl acyl carrier protein hydro lyase, no gene assigned. PROTEIN_ASSOCIATION:B2R09.fsa_assembly.RAST.CDS.2856
- H plus + NADPH + ALCTT ⇌ NADP + 2 3 Dihydroxy isovalerate in the cytosol_0. 2 3 Dihydroxy 3 methylbutanoate NADP plus oxidoreductase isomerizing, no gene assigned. PROTEIN_ASSOCIATION:B2R09.fsa_assembly.RAST.CDS.263
- 2 3 Dihydroxy isovalerate → H2O + 3 Methyl 2 oxobutanoate in the cytosol_0. 2 3 Dihydroxy 3 methylbutanoate hydro lyase, no gene assigned. PROTEIN_ASSOCIATION:B2R09.fsa_assembly.RAST.CDS.2076
- H2O + 3 Methyl 2 oxobutanoate + 5 10 Methylenetetrahydrofolate ⇌ Tetrahydrofolate + 2 Dehydropantoate in the cytosol_0. 5 10 Methylenetetrahydrofolate 3 methyl 2 oxobutanoate hydroxymethyltransferase, no gene assigned. PROTEIN_ASSOCIATION:B2R09.fsa_assembly.RAST.CDS.391
- 10 Formyltetrahydrofolate + AICAR ⇌ Tetrahydrofolate + FAICAR in the cytosol_0. 10 Formyltetrahydrofolate 5 phosphoribosyl 5 amino 4 imidazolecarboxamide formyltransferase, no gene assigned. PROTEIN_ASSOCIATION:B2R09.fsa_assembly.RAST.CDS.1067
- NADP + Tetrahydrofolate ⇌ H plus + NADPH + Dihydrofolate in the cytosol_0. 5 6 7 8 tetrahydrofolate NADP plus oxidoreductase, no gene assigned. PROTEIN_ASSOCIATION:B2R09.fsa_assembly.RAST.CDS.297
- NADP + tetrahydrodipicolinate ⇌ H plus + NADPH + Dihydrodipicolinate in the cytosol_0. 2 3 4 5 Tetrahydrodipicolinate NADP plus oxidoreductase, no gene assigned. PROTEIN_ASSOCIATION:B2R09.fsa_assembly.RAST.CDS.1062
- H2O + 2 Acyl sn glycero 3 phosphoglycerol hexadec 9 enoyl ⇌ H plus + hexadecenoate + Glycerophosphoglycerol in the cytosol_0. Lysophospholipase L2 2 acylglycerophosphoglycerol n C16 1, no gene assigned. PROTEIN_ASSOCIATION:B2R09.fsa_assembly.RAST.CDS.3007
- H plus + NADH + 5 methyl trans hex 2 enoyl ACP → NAD + 5 methyl hexanoyl ACP in the cytosol_0. 5 methyl trans hex 2 enoyl ACP NAD plus oxidoreductase A specific, no gene assigned. PROTEIN_ASSOCIATION:(B2R09.fsa_assembly.RAST.CDS.3514 or B2R09.fsa_assembly.RAST.CDS.2858)
- H plus + NADPH + trdox ⇌ NADP + trdrd in the cytosol_0. NADPH oxidized thioredoxin oxidoreductase, no gene assigned. PROTEIN_ASSOCIATION:B2R09.fsa_assembly.RAST.CDS.502
- trdrd + APS → H plus + AMP + Sulfite + trdox in the cytosol_0. AMP sulfite thioredoxin disulfide oxidoreductaseadenosine 5 phosphosulfate forming, no gene assigned. PROTEIN_ASSOCIATION:B2R09.fsa_assembly.RAST.CDS.3324
- H plus + NADPH + 3 Ketoglutaryl ACP methyl ester ⇌ NADP + 3 Hydroxyglutaryl ACP methyl ester in the cytosol_0. 3 oxo glutaryl acp methyl ester reductase, no gene assigned. PROTEIN_ASSOCIATION:B2R09.fsa_assembly.RAST.CDS.141
- 3 Hydroxyglutaryl ACP methyl ester → H2O + Enoylglutaryl ACP methyl esters in the cytosol_0. RXN 11477c, no gene assigned. PROTEIN_ASSOCIATION:B2R09.fsa_assembly.RAST.CDS.3470
- H plus + NADPH + Enoylglutaryl ACP methyl esters ⇌ NADP + Glutaryl ACP methyl esters in the cytosol_0. RXN 11478c, no gene assigned. PROTEIN_ASSOCIATION:(B2R09.fsa_assembly.RAST.CDS.2858 or B2R09.fsa_assembly.RAST.CDS.3514)
- Malonyl acyl carrierprotein + Glutaryl ACP methyl esters → CO2 + ACP + 3 Ketopimeloyl ACP methyl esters in the cytosol_0. RXN 11479c, no gene assigned. PROTEIN_ASSOCIATION:B2R09.fsa_assembly.RAST.CDS.2857
- H plus + NADPH + 3 Ketopimeloyl ACP methyl esters ⇌ NADP + 3 hydroxypimeloyl ACP methyl esters in the cytosol_0. 3 oxo pimeloyl acp methyl ester reductase, no gene assigned. PROTEIN_ASSOCIATION:B2R09.fsa_assembly.RAST.CDS.141
- 3 hydroxypimeloyl ACP methyl esters → H2O + Enoylpimeloyl ACP methyl esters in the cytosol_0. RXN 11481c, no gene assigned. PROTEIN_ASSOCIATION:B2R09.fsa_assembly.RAST.CDS.3470
- H plus + NADPH + Enoylpimeloyl ACP methyl esters ⇌ NADP + Pimelyl acyl carrier protein methyl ester in the cytosol_0. RXN 11482c, no gene assigned. PROTEIN_ASSOCIATION:(B2R09.fsa_assembly.RAST.CDS.3514 or B2R09.fsa_assembly.RAST.CDS.2858)
- H plus + CH33N + MttC Proteins ⇌ CH32NH + Methylated MttC Proteins in the cytosol_0. trimethylamine corrinoid protein Co methyltransferase, no gene assigned. PROTEIN_ASSOCIATION:(B2R09.fsa_assembly.RAST.CDS.689 or B2R09.fsa_assembly.RAST.CDS.1435 or B2R09.fsa_assembly.RAST.CDS.2405 or B2R09.fsa_assembly.RAST.CDS.3221 or B2R09.fsa_assembly.RAST.CDS.1431 or B2R09.fsa_assembly.RAST.CDS.343 or B2R09.fsa_assembly.RAST.CDS.1814 or B2R09.fsa_assembly.RAST.CDS.1611)
- H2O + Precursor Z + 2 Thiocarboxylated MPT synthases ⇌ 4 H plus + Molybdopterin + 2 Thi S in the cytosol_0. rxn41896, no gene assigned. PROTEIN_ASSOCIATION:B2R09.fsa_assembly.RAST.CDS.301
- S Adenosyl L methionine + GTP + Donor H2 ⇌ H plus + L Methionine + 5 Deoxyadenosine + Acceptor + 8S 3 8 cyclo 7 8 dihydroguanosine 5 triphosphate in the cytosol_0. rxn45425, no gene assigned. PROTEIN_ASSOCIATION:B2R09.fsa_assembly.RAST.CDS.2435
- Pyruvate + L Aspartate4 semialdehyde ⇌ H plus + H2O + 2S 4S 4 Hydroxy 2 3 4 5 tetrahydrodipicolinate in the cytosol_0. L aspartate 4 semialdehyde hydro lyase adding pyruvate and cyclizing 2S 4S 4 hydroxy 2 3 4 5 tetrahydrodipicolinate forming, no gene assigned. PROTEIN_ASSOCIATION:(B2R09.fsa_assembly.RAST.CDS.354 or B2R09.fsa_assembly.RAST.CDS.1348 or B2R09.fsa_assembly.RAST.CDS.3052)
- O2 + FMNH2 ⇌ H plus + D Erythrose4 phosphate + Dimethylbenzimidazole + dialurate in the cytosol_0. rxn41287, no gene assigned. PROTEIN_ASSOCIATION:(B2R09.fsa_assembly.RAST.CDS.2057 or B2R09.fsa_assembly.RAST.CDS.2057)
- H2O + NADP + tetrahydrodipicolinate ⇌ H plus + NADPH + 2S 4S 4 Hydroxy 2 3 4 5 tetrahydrodipicolinate in the cytosol_0. 2 3 4 5 tetrahydrodipicolinate NADP plus 4 oxidoreductase, no gene assigned. PROTEIN_ASSOCIATION:B2R09.fsa_assembly.RAST.CDS.1062
- H plus + Molybdate + Adenylated molybdopterin → AMP + H2O + Molybdoenzyme molybdenum cofactor in the cytosol_0. adenylyl molybdopterin molybdate molybdate transferase AMP forming, no gene assigned. PROTEIN_ASSOCIATION:(B2R09.fsa_assembly.RAST.CDS.2368 or B2R09.fsa_assembly.RAST.CDS.3526)
- CTP + Molybdoenzyme molybdenum cofactor ⇌ PPi + Mast cell degranulating peptide in the cytosol_0. molybdenum cofactor cytidylyltransferase, no gene assigned. PROTEIN_ASSOCIATION:B2R09.fsa_assembly.RAST.CDS.3567
- GTP + Molybdoenzyme molybdenum cofactor ⇌ PPi + MGD in the cytosol_0. MobA, no gene assigned. PROTEIN_ASSOCIATION:B2R09.fsa_assembly.RAST.CDS.2370
- H plus + Molybdopterin + Molybdoenzyme molybdenum cofactor ⇌ H2O + bismolybdenum cofactor in the cytosol_0. rxn41683, no gene assigned. PROTEIN_ASSOCIATION:B2R09.fsa_assembly.RAST.CDS.2370
- 2 GTP + bismolybdenum cofactor ⇌ 2 PPi + MoDtpp mGDP2 in the cytosol_0. rxn44539, no gene assigned. PROTEIN_ASSOCIATION:B2R09.fsa_assembly.RAST.CDS.2370
- H plus + 2 H2O + 2 2R 5Z 2 Carboxy 4 methylthiazol 52H ylideneethyl phosphate + Thi S → 1 deoxy D xylulose5 phosphate + Iminoglycine + Thiocarboxyadenylated ThiS Proteins in the cytosol_0. thiazole synthase, no gene assigned. PROTEIN_ASSOCIATION:B2R09.fsa_assembly.RAST.CDS.417
- H plus + H2O + 2 5 diamino 6 ribitylamino 43H pyrimidinone 5 phosphate → NH3 + 5 Amino 6 5 phosphoribitylaminouracil in the cytosol_0. 2 5 diamino 6 ribitylamino 43H pyrimidinone 5 phosphate deaminase, no gene assigned. PROTEIN_ASSOCIATION:B2R09.fsa_assembly.RAST.CDS.2334
- NAD + H2O + tetrahydrodipicolinate ⇌ H plus + NADH + 2S 4S 4 Hydroxy 2 3 4 5 tetrahydrodipicolinate in the cytosol_0. 2 3 4 5 tetrahydrodipicolinate NAD plus 4 oxidoreductase, no gene assigned. PROTEIN_ASSOCIATION:B2R09.fsa_assembly.RAST.CDS.1062
- 2 NADP + Base Q ⇌ 3 H plus + 2 NADPH + 7 Cyano 7 deazaguanine in the cytosol_0. 7 aminomethyl 7 carbaguanine NADP plus oxidoreductase, no gene assigned. PROTEIN_ASSOCIATION:B2R09.fsa_assembly.RAST.CDS.2414
- L Cysteine + O Succinyl L homoserine ⇌ H plus + Succinate + L Cystathionine in the cytosol_0. O Succinyl L homoserine succinate lyase adding cysteine, no gene assigned. PROTEIN_ASSOCIATION:(B2R09.fsa_assembly.RAST.CDS.425 or (B2R09.fsa_assembly.RAST.CDS.2611 or B2R09.fsa_assembly.RAST.CDS.2205))
- Fumarate + 2 Demethylmenaquinol 8 ⇌ Succinate + 2 Demethylmenaquinone 8 in the cytosol_0. fumarate reductase, no gene assigned. PROTEIN_ASSOCIATION:(B2R09.fsa_assembly.RAST.CDS.777 and (B2R09.fsa_assembly.RAST.CDS.2198 or B2R09.fsa_assembly.RAST.CDS.778))
- Succinyl CoA + Acetoacetate ⇌ Acetoacetyl CoA + Succinate in the cytosol_0. succinyl CoA acetoacetate CoA transferase, no gene assigned. PROTEIN_ASSOCIATION:(B2R09.fsa_assembly.RAST.CDS.1516 or B2R09.fsa_assembly.RAST.CDS.1515)
- H2O + N Succinyl L 2 6 diaminopimelate ⇌ Succinate + LL 2 6 Diaminopimelate in the cytosol_0. N Succinyl LL 2 6 diaminoheptanedioate amidohydrolase, no gene assigned. PROTEIN_ASSOCIATION:B2R09.fsa_assembly.RAST.CDS.1320
- LL 2 6 Diaminopimelate ⇌ meso 2 6 Diaminopimelate in the cytosol_0. LL 2 6 Diaminoheptanedioate 2 epimerase, no gene assigned. PROTEIN_ASSOCIATION:B2R09.fsa_assembly.RAST.CDS.1426
- ATP + meso 2 6 Diaminopimelate + UDP N acetylmuramoyl L alanyl D glutamate → H plus + ADP + Phosphate + UDP N acetylmuramoyl L alanyl D gamma glutamyl meso 2 6 diaminopimelate in the cytosol_0. UDP N acetylmuramoyl L alanyl D glutamate L meso 2 6 diaminoheptanedioate gamma ligase ADP forming, no gene assigned. PROTEIN_ASSOCIATION:B2R09.fsa_assembly.RAST.CDS.2988
- H2O + 1 Hydroxy 2 methyl 2 butenyl 4 diphosphate + Oxidized flavodoxins ⇌ 2 H plus + 2 C methyl D erythritol2 4 cyclodiphosphate + Reduced flavodoxins in the cytosol_0. rxn43581, no gene assigned. PROTEIN_ASSOCIATION:B2R09.fsa_assembly.RAST.CDS.3433
- 3 2 3 Dihydroxybenzoyladenylate + 3 L Seryladenylate ⇌ 9 H plus + 6 AMP + Enterobactin in the cytosol_0. enterochelin synthase, no gene assigned. PROTEIN_ASSOCIATION:B2R09.fsa_assembly.RAST.CDS.3125
- H plus + 2 Oxoglutarate + Isochorismate → CO2 + Pyruvate + SHCHC in the cytosol_0. menaquinone biosynthesis protein related, no gene assigned. PROTEIN_ASSOCIATION:Unknown
- Pyruvate + Ciliatine ⇌ L Alanine + Phosphonoacetaldehyde in the cytosol_0. 2 Aminoethylphosphonate pyruvate aminotransferase, no gene assigned. PROTEIN_ASSOCIATION:B2R09.fsa_assembly.RAST.CDS.48
- H2O + ala L asp L ⇌ L Aspartate + L Alanine in the cytosol_0. RXN0 6975c, no gene assigned. PROTEIN_ASSOCIATION:(B2R09.fsa_assembly.RAST.CDS.2882 or B2R09.fsa_assembly.RAST.CDS.3040 or B2R09.fsa_assembly.RAST.CDS.2953 or B2R09.fsa_assembly.RAST.CDS.1359)
- L Alanine ⇌ D Alanine in the cytosol_0. alanine racemase, no gene assigned. PROTEIN_ASSOCIATION:(B2R09.fsa_assembly.RAST.CDS.3311 or B2R09.fsa_assembly.RAST.CDS.74)
- H2O + two linked disacharide pentapeptide and tetrapeptide murein units uncrosslinked middle of chain ⇌ two linked disacharide tetrapeptide murein units uncrosslinked middle of chain + D Alanine in the cytosol_0. murein D D carboxypeptidase murein5p4p periplasm, no gene assigned. PROTEIN_ASSOCIATION:(B2R09.fsa_assembly.RAST.CDS.917 or B2R09.fsa_assembly.RAST.CDS.2841 or B2R09.fsa_assembly.RAST.CDS.180)
- ATP + 2 D Alanine → H plus + ADP + Phosphate + Ala in the cytosol_0. D alanine D alanine ligase ADP forming, no gene assigned. PROTEIN_ASSOCIATION:B2R09.fsa_assembly.RAST.CDS.2894
- 4 H plus + dTDP rhamnose + kdo phospho heptosyl phospho heptosyl heptosyl kdo2 lipidA → dTDP + inner core oligosaccharide lipid A in the cytosol_0. rhamnosyltransferase I LPS core biosynthesis, no gene assigned. PROTEIN_ASSOCIATION:Unknown
- H plus + NADPH + O2 + 2 Octaprenyl 3 methyl 6 methoxy 1 4 benzoquinone → H2O + NADP + 2 Octaprenyl 3 methyl 5 hydroxy 6 methoxy 1 4 benzoquinone in the cytosol_0. 2 Octaprenyl 3 methyl 6 methoxy 1 4 benzoquinone NADPH2 oxygen oxidoreductase, no gene assigned. PROTEIN_ASSOCIATION:Unknown
- H plus + 3 Octaprenyl 4 hydroxybenzoate → CO2 + 2 Octaprenylphenol in the cytosol_0. 3 octaprenyl 4 hydroxybenzoate carboxy lyase, no gene assigned. PROTEIN_ASSOCIATION:Unknown
- O2 + 2 2 Octaprenylphenol → 2 2 Octaprenyl 6 hydroxyphenol in the cytosol_0. 2 octaprenylphenol hydroxylase, no gene assigned. PROTEIN_ASSOCIATION:Unknown
- H plus + NADH + 2 C methyl D erythritol2 4 cyclodiphosphate → NAD + H2O + 1 Hydroxy 2 methyl 2 butenyl 4 diphosphate in the cytosol_0. 2C methyl D erythritol 2 4 cyclodiphosphate dehydratase, no gene assigned. PROTEIN_ASSOCIATION:Unknown
- 2 H plus + phosphatidylserine dioctadecanoyl → CO2 + phosphatidylethanolamine dioctadecanoyl in the cytosol_0. Phosphatidylserine decarboxylase n C18 0, no gene assigned. PROTEIN_ASSOCIATION:Unknown
- ATP + Ala + UDP N acetylmuramoyl L alanyl gamma D glutamyl L lysine → H plus + ADP + Phosphate + UDPMurAcoyl L Ala D gamma Glu L Lys D Ala D Ala in the cytosol_0. UDP N acetylmuramoyl L alanyl D glutamyl L lysine alanyl D alanine, no gene assigned. PROTEIN_ASSOCIATION:B2R09.fsa_assembly.RAST.CDS.2989
- ATP + UDP N acetylmuramoyl L alanyl D gamma glutamyl meso 2 6 diaminopimelate + Ala → H plus + ADP + Phosphate + UDP N acetylmuramoyl L alanyl D glutamyl 6 carboxy L lysyl D alanyl D alanine in the cytosol_0. UDP N acetylmuramoyl L alanyl D glutamyl meso 2 6 diaminoheptanedioate D alanyl D alanine ligaseADP forming, no gene assigned. PROTEIN_ASSOCIATION:B2R09.fsa_assembly.RAST.CDS.2989
- H2O + two disacharide linked murein units pentapeptide crosslinked tetrapeptide A2pm D ala middle of chain ⇌ two disacharide linked murein units tetrapeptide corsslinked tetrapeptide A2pm D ala middle of chain + D Alanine in the cytosol_0. murein D D carboxypeptidase murein5px4p periplasm, no gene assigned. PROTEIN_ASSOCIATION:(B2R09.fsa_assembly.RAST.CDS.2841 or B2R09.fsa_assembly.RAST.CDS.917 or B2R09.fsa_assembly.RAST.CDS.180)
- H2O + two disacharide linked murein units tetrapeptide corsslinked tetrapeptide A2pm D ala middle of chain ⇌ two linked disacharide tetrapeptide murein units uncrosslinked middle of chain in the cytosol_0. murein D D endopeptidase murein4px4p periplasm, no gene assigned. PROTEIN_ASSOCIATION:(B2R09.fsa_assembly.RAST.CDS.180 or B2R09.fsa_assembly.RAST.CDS.2841 or B2R09.fsa_assembly.RAST.CDS.917)
- H2O + Ala His ⇌ L Histidine + L Alanine in the cytosol_0. RXN0 6978c, no gene assigned. PROTEIN_ASSOCIATION:(B2R09.fsa_assembly.RAST.CDS.2882 or B2R09.fsa_assembly.RAST.CDS.3040 or B2R09.fsa_assembly.RAST.CDS.2953 or B2R09.fsa_assembly.RAST.CDS.1359)
- L Histidine → NH3 + Urocanate in the cytosol_0. L histidine ammonia lyase urocanate forming, no gene assigned. PROTEIN_ASSOCIATION:B2R09.fsa_assembly.RAST.CDS.911
- ATP + L Aspartate ⇌ ADP + 4 Phospho L aspartate in the cytosol_0. ATP L aspartate 4 phosphotransferase, no gene assigned. PROTEIN_ASSOCIATION:(B2R09.fsa_assembly.RAST.CDS.95 or B2R09.fsa_assembly.RAST.CDS.1722)
- L Aspartate + GTP + IMP → 2 H plus + Phosphate + Adenylosuccinate + GDP in the cytosol_0. IMP L aspartate ligase GDP forming, no gene assigned. PROTEIN_ASSOCIATION:B2R09.fsa_assembly.RAST.CDS.2974
- L Aspartate ⇌ D Aspartate in the cytosol_0. aspartate racemase, no gene assigned. PROTEIN_ASSOCIATION:B2R09.fsa_assembly.RAST.CDS.74
- ATP + L Aspartate + 5 Phosphoribosyl 4 carboxy 5 aminoimidazole → H plus + ADP + Phosphate + SAICAR in the cytosol_0. 1 5 Phosphoribosyl 5 amino 4 carboxyimidazole L aspartate ligase ADP forming, no gene assigned. PROTEIN_ASSOCIATION:B2R09.fsa_assembly.RAST.CDS.2426
- L Aspartate + Carbamoylphosphate → H plus + Phosphate + N Carbamoyl L aspartate in the cytosol_0. carbamoyl phosphate L aspartate carbamoyltransferase, no gene assigned. PROTEIN_ASSOCIATION:B2R09.fsa_assembly.RAST.CDS.233
- L Aspartate ⇌ Fumarate + NH3 in the cytosol_0. L Aspartate ammonia lyase, no gene assigned. PROTEIN_ASSOCIATION:B2R09.fsa_assembly.RAST.CDS.1643
- Acetyl CoA + H2O + Pyruvate → H plus + CoA + D Citramalate in the cytosol_0. R07399, no gene assigned. PROTEIN_ASSOCIATION:B2R09.fsa_assembly.RAST.CDS.1803
- NAD + CoA + Pyruvate → NADH + Acetyl CoA + CO2 in the cytosol_0. pyruvate NAD plus 2 oxidoreductase CoA acetylating, no gene assigned. PROTEIN_ASSOCIATION:(B2R09.fsa_assembly.RAST.CDS.828 or B2R09.fsa_assembly.RAST.CDS.830 or B2R09.fsa_assembly.RAST.CDS.457 or B2R09.fsa_assembly.RAST.CDS.829)
- Acetyl CoA + Octanoyl CoA ⇌ CoA + 3 Oxodecanoyl CoA in the cytosol_0. Octanoyl CoA acetyl CoA C acyltransferase, no gene assigned. PROTEIN_ASSOCIATION:((B2R09.fsa_assembly.RAST.CDS.2694 or B2R09.fsa_assembly.RAST.CDS.1698 or B2R09.fsa_assembly.RAST.CDS.1297 or B2R09.fsa_assembly.RAST.CDS.325 or B2R09.fsa_assembly.RAST.CDS.1588 or B2R09.fsa_assembly.RAST.CDS.1158 or B2R09.fsa_assembly.RAST.CDS.726) or (B2R09.fsa_assembly.RAST.CDS.325 or B2R09.fsa_assembly.RAST.CDS.1698 or B2R09.fsa_assembly.RAST.CDS.1297 or B2R09.fsa_assembly.RAST.CDS.2694 or B2R09.fsa_assembly.RAST.CDS.726 or B2R09.fsa_assembly.RAST.CDS.1588 or B2R09.fsa_assembly.RAST.CDS.1158))
- Acetyl CoA + Decanoyl CoA ⇌ CoA + 3 Oxododecanoyl CoA in the cytosol_0. Decanoyl CoA acetyl CoA C acyltransferase, no gene assigned. PROTEIN_ASSOCIATION:((B2R09.fsa_assembly.RAST.CDS.325 or B2R09.fsa_assembly.RAST.CDS.1698 or B2R09.fsa_assembly.RAST.CDS.1297 or B2R09.fsa_assembly.RAST.CDS.2694 or B2R09.fsa_assembly.RAST.CDS.726 or B2R09.fsa_assembly.RAST.CDS.1588 or B2R09.fsa_assembly.RAST.CDS.1158) or (B2R09.fsa_assembly.RAST.CDS.1588 or B2R09.fsa_assembly.RAST.CDS.1158 or B2R09.fsa_assembly.RAST.CDS.726 or B2R09.fsa_assembly.RAST.CDS.2694 or B2R09.fsa_assembly.RAST.CDS.1698 or B2R09.fsa_assembly.RAST.CDS.1297 or B2R09.fsa_assembly.RAST.CDS.325))
- ATP + Acetyl CoA + H2CO3 → H plus + ADP + Phosphate + Malonyl CoA in the cytosol_0. Acetyl CoA carbon dioxide ligase ADP forming, no gene assigned. PROTEIN_ASSOCIATION:(B2R09.fsa_assembly.RAST.CDS.2004 or B2R09.fsa_assembly.RAST.CDS.1919)
- Acetyl CoA + Propionyl CoA ⇌ CoA + 2 Methylacetoacetyl CoA in the cytosol_0. acetyl CoA propanoyl CoA 2 C acetyltransferase, no gene assigned. PROTEIN_ASSOCIATION:(B2R09.fsa_assembly.RAST.CDS.325 or B2R09.fsa_assembly.RAST.CDS.2694 or B2R09.fsa_assembly.RAST.CDS.1297 or B2R09.fsa_assembly.RAST.CDS.1698 or B2R09.fsa_assembly.RAST.CDS.726 or B2R09.fsa_assembly.RAST.CDS.1588 or B2R09.fsa_assembly.RAST.CDS.1158)
- Acetyl CoA + D Glucosamine1 phosphate → H plus + CoA + N Acetyl D glucosamine1 phosphate in the cytosol_0. Acetyl CoA D glucosamine 1 phosphate N acetyltransferase, no gene assigned. PROTEIN_ASSOCIATION:(B2R09.fsa_assembly.RAST.CDS.2570 and B2R09.fsa_assembly.RAST.CDS.2570)
- UTP + N Acetyl D glucosamine1 phosphate → PPi + UDP N acetylglucosamine in the cytosol_0. UTP N acetyl alpha D glucosamine 1 phosphate uridylyltransferase, no gene assigned. PROTEIN_ASSOCIATION:(B2R09.fsa_assembly.RAST.CDS.2570 and B2R09.fsa_assembly.RAST.CDS.2570)
- UDP N acetylglucosamine + H2O → UDP + N Acetyl D mannosamine in the cytosol_0. UDP N acetyl D glucosamine 2 epimerase, no gene assigned. PROTEIN_ASSOCIATION:B2R09.fsa_assembly.RAST.CDS.1670
- UDP N acetylglucosamine ⇌ UDP N acetyl D mannosamine in the cytosol_0. UDP N acetyl D glucosamine 2 epimerase, no gene assigned. PROTEIN_ASSOCIATION:B2R09.fsa_assembly.RAST.CDS.1670
- UDP N acetylglucosamine + MurAcoyl L Ala D gamma Glu L Lys D Ala D Ala diphospho undecaprenol ⇌ UDP + Undecaprenyl diphospho N acetylmuramoyl N acetylglucosamine L alanyl gamma D glutamyl L lysyl D alanyl D alanine in the cytosol_0. UDP N acetyl D glucosamine N acetyl alpha D muramyloyl L Ala gamma D Glu L Lys D Ala D Ala diphosphoundecaprenol 4 beta N acetylglucosaminlytransferase, no gene assigned. PROTEIN_ASSOCIATION:B2R09.fsa_assembly.RAST.CDS.2889
- ATP + NH3 + Undecaprenyl diphospho N acetylmuramoyl N acetylglucosamine L alanyl gamma D glutamyl L lysyl D alanyl D alanine → H plus + ADP + Phosphate + Undecaprenyl diphospho N acetylmuramoyl N acetylglucosamine L alanyl D isoglutaminyl L lysyl D alanyl D alanine in the cytosol_0. Undecaprenyl diphospho N acetylmuramoyl N acetylglucosamine L alanyl gamma D glutamyl L lysyl D alanyl D alanine ammonia ligase ADP forming, no gene assigned. PROTEIN_ASSOCIATION:B2R09.fsa_assembly.RAST.CDS.859
- HMG CoA ⇌ Acetyl CoA + Acetoacetate in the cytosol_0. S 3 hydroxy 3 methylglutaryl CoA acetoacetate lyase acetyl CoA forming, no gene assigned. PROTEIN_ASSOCIATION:B2R09.fsa_assembly.RAST.CDS.2582
- Acetyl CoA + Lauroyl CoA ⇌ CoA + 3 Oxotetradecanoyl CoA in the cytosol_0. Lauroyl CoA acetyl CoA C acyltransferase, no gene assigned. PROTEIN_ASSOCIATION:((B2R09.fsa_assembly.RAST.CDS.2694 or B2R09.fsa_assembly.RAST.CDS.1297 or B2R09.fsa_assembly.RAST.CDS.1698 or B2R09.fsa_assembly.RAST.CDS.325 or B2R09.fsa_assembly.RAST.CDS.1158 or B2R09.fsa_assembly.RAST.CDS.1588 or B2R09.fsa_assembly.RAST.CDS.726) or (B2R09.fsa_assembly.RAST.CDS.726 or B2R09.fsa_assembly.RAST.CDS.1588 or B2R09.fsa_assembly.RAST.CDS.1158 or B2R09.fsa_assembly.RAST.CDS.325 or B2R09.fsa_assembly.RAST.CDS.2694 or B2R09.fsa_assembly.RAST.CDS.1297 or B2R09.fsa_assembly.RAST.CDS.1698))